Reactions with no subsystem in an organism or community that the file does not name (part 1 of 2)
Subsystem of bin_7_acI-B2 (celawson87/reverseEcology), a genome-scale metabolic model of an organism or community that the file does not name. It holds 189 reactions and 99 genes.

1. aminopeptidase (rxn12636_c)
   H2O + H+ + met-L-ala-L <-> L-Alanine + L-Methionine  (cytosol)
   Genes: bin_7_acI-B2_CDS_2652 or (bin_7_acI-B2_CDS_3337 or bin_7_acI-B2_CDS_2800) or (bin_7_acI-B2_CDS_2099 or bin_7_acI-B2_CDS_3041)

2. aminopeptidase (rxn12644_c)
   H2O + ala-L-Thr-L <-> L-Alanine + L-Threonine  (cytosol)
   Genes: (bin_7_acI-B2_CDS_2099 or bin_7_acI-B2_CDS_3041) or bin_7_acI-B2_CDS_2652 or (bin_7_acI-B2_CDS_3337 or bin_7_acI-B2_CDS_2800)

3. aminopeptidase (rxn12640_c)
   H2O + ala-L-glu-L <-> L-Glutamate + L-Alanine  (cytosol)
   Genes: (bin_7_acI-B2_CDS_2099 or bin_7_acI-B2_CDS_3041) or bin_7_acI-B2_CDS_2652 or (bin_7_acI-B2_CDS_3337 or bin_7_acI-B2_CDS_2800)

4. aminopeptidase (rxn12634_c)
   H2O + gly-glu-L <-> L-Glutamate + Glycine  (cytosol)
   Genes: (bin_7_acI-B2_CDS_2099 or bin_7_acI-B2_CDS_3041) or bin_7_acI-B2_CDS_2652 or (bin_7_acI-B2_CDS_3337 or bin_7_acI-B2_CDS_2800)

5. 4-Hydroxy-L-glutamate:2-oxoglutarate aminotransferase (rxn02339_c), EC 2.6.1.23
   2-Oxoglutarate + 4-Hydroxy-L-glutamate <-> L-Glutamate + 4-Hydroxy-2-oxoglutarate  (cytosol)
   Genes: bin_7_acI-B2_CDS_2266 or bin_7_acI-B2_CDS_3591

6. aminopeptidase (rxn12637_c), EC 3.4.13.18
   H2O + gly-asp-L <-> Glycine + L-Aspartate  (cytosol)
   Genes: (bin_7_acI-B2_CDS_2099 or bin_7_acI-B2_CDS_3041) or bin_7_acI-B2_CDS_2652 or (bin_7_acI-B2_CDS_3337 or bin_7_acI-B2_CDS_2800)

7. Gly-Cys aminopeptidase (rxn12844_c), EC 3.4.11.2
   H2O + Gly-Cys <-> Glycine + L-Cysteine  (cytosol)
   Genes: (bin_7_acI-B2_CDS_2099 or bin_7_acI-B2_CDS_3041) or bin_7_acI-B2_CDS_2652 or (bin_7_acI-B2_CDS_3337 or bin_7_acI-B2_CDS_2800)

8. aminopeptidase (rxn12645_c)
   H2O + gly-asn-L <-> Glycine + L-Asparagine  (cytosol)
   Genes: (bin_7_acI-B2_CDS_2099 or bin_7_acI-B2_CDS_3041) or bin_7_acI-B2_CDS_2652 or (bin_7_acI-B2_CDS_3337 or bin_7_acI-B2_CDS_2800)

9. Gly-Leu aminopeptidase (rxn12845_c), EC 3.4.11.2
   H2O + Gly-Leu <-> Glycine + L-Leucine  (cytosol)
   Genes: (bin_7_acI-B2_CDS_2099 or bin_7_acI-B2_CDS_3041) or bin_7_acI-B2_CDS_2652 or (bin_7_acI-B2_CDS_3337 or bin_7_acI-B2_CDS_2800)

10. aminopeptidase (rxn12641_c), EC 3.4.13.18
   H2O + L-alanylglycine <-> Glycine + L-Alanine  (cytosol)
   Genes: (bin_7_acI-B2_CDS_2099 or bin_7_acI-B2_CDS_3041) or bin_7_acI-B2_CDS_2652 or (bin_7_acI-B2_CDS_3337 or bin_7_acI-B2_CDS_2800)

11. aminopeptidase (rxn12646_c), EC 3.4.13.18
   H2O + Gly-Gln <-> Glycine + L-Glutamine  (cytosol)
   Genes: (bin_7_acI-B2_CDS_2099 or bin_7_acI-B2_CDS_3041) or bin_7_acI-B2_CDS_2652 or (bin_7_acI-B2_CDS_3337 or bin_7_acI-B2_CDS_2800)

12. Gly-Phe aminopeptidase (rxn12846_c), EC 3.4.11.2
   H2O + Gly-Phe <-> Glycine + L-Phenylalanine  (cytosol)
   Genes: (bin_7_acI-B2_CDS_2099 or bin_7_acI-B2_CDS_3041) or bin_7_acI-B2_CDS_2652 or (bin_7_acI-B2_CDS_3337 or bin_7_acI-B2_CDS_2800)

13. Gly-Try aminopeptidase (rxn12847_c), EC 3.4.11.2
   H2O + Gly-Tyr <-> Glycine + L-Tyrosine  (cytosol)
   Genes: (bin_7_acI-B2_CDS_2099 or bin_7_acI-B2_CDS_3041) or bin_7_acI-B2_CDS_2652 or (bin_7_acI-B2_CDS_3337 or bin_7_acI-B2_CDS_2800)

14. aminopeptidase (rxn12635_c), EC 3.4.13.18
   H2O + Gly-Met <-> Glycine + L-Methionine  (cytosol)
   Genes: (bin_7_acI-B2_CDS_2099 or bin_7_acI-B2_CDS_3041) or bin_7_acI-B2_CDS_2652 or (bin_7_acI-B2_CDS_3337 or bin_7_acI-B2_CDS_2800)

15. thiazole phosphate synthesis (rxn09310_c)
   ATP + L-Tyrosine + L-Cysteine + 1-deoxy-D-xylulose5-phosphate -> H2O + CO2 + PPi + AMP + L-Alanine + 4-Methyl-5--2-phosphoethyl-thiazole + 4-Hydroxy-benzylalcohol  (cytosol)
   Genes: unknown genes and (bin_7_acI-B2_CDS_3838 or bin_7_acI-B2_CDS_3284 or bin_7_acI-B2_CDS_3325 or bin_7_acI-B2_CDS_3283) and unknown genes

16. aminopeptidase (rxn12633_c), EC 3.4.13.18
   H2O + ala-L-asp-L <-> L-Alanine + L-Aspartate  (cytosol)
   Genes: (bin_7_acI-B2_CDS_2099 or bin_7_acI-B2_CDS_3041) or bin_7_acI-B2_CDS_2652 or (bin_7_acI-B2_CDS_3337 or bin_7_acI-B2_CDS_2800)

17. aminopeptidase (rxn12642_c), EC 3.4.13.18
   H2O + Ala-His <-> L-Alanine + L-Histidine  (cytosol)
   Genes: (bin_7_acI-B2_CDS_2099 or bin_7_acI-B2_CDS_3041) or bin_7_acI-B2_CDS_2652 or (bin_7_acI-B2_CDS_3337 or bin_7_acI-B2_CDS_2800)

18. aminopeptidase (rxn12639_c), EC 3.4.13.18
   H2O + Ala-Gln <-> L-Alanine + L-Glutamine  (cytosol)
   Genes: (bin_7_acI-B2_CDS_2099 or bin_7_acI-B2_CDS_3041) or bin_7_acI-B2_CDS_2652 or (bin_7_acI-B2_CDS_3337 or bin_7_acI-B2_CDS_2800)

19. Lactose galactohydrolase (rxn00816_c), EC 3.2.1.108, 3.2.1.23
   H2O + LACT <-> D-Glucose + Galactose  (cytosol)
   Genes: bin_7_acI-B2_CDS_2283 or bin_7_acI-B2_CDS_3577

20. beta-glucosidase (methyl-alpha-D-glucoside) (rxn09978_c), EC 3.2.1.21
   H2O + alpha-Methyl-D-glucoside <-> D-Glucose + Methanol  (cytosol)
   Genes: bin_7_acI-B2_CDS_3131

21. beta-glucosidase (rxn09979_c), EC 3.2.1.21
   H2O + beta-Methylglucoside <-> D-Glucose + Methanol  (cytosol)
   Genes: bin_7_acI-B2_CDS_3131

22. aldehyde dehydrogenase (glyoxylate, NAD) (rxn05734_c)
   H2O + NAD + Glyoxalate <-> NADH + 2 H+ + Oxalate  (cytosol)
   Genes: bin_7_acI-B2_CDS_3127 or bin_7_acI-B2_CDS_2827 or bin_7_acI-B2_CDS_2310 or bin_7_acI-B2_CDS_2582

23. 10-methyl-trans-undec-2-enoyl-ACP:NAD+ oxidoreductase (A-specific) (rxn05448_c), EC 1.3.1.0
   NADH + H+ + 10-methyl-trans-undec-2-enoyl-ACP -> NAD + 10-methyl-undecanoyl-ACP  (cytosol)
   Genes: bin_7_acI-B2_CDS_3679

24. 10-methyl-undecanoyl-ACP:malonyl-[acyl-carrier-protein] C-acyltransferase (decarboxylating) (rxn05425_c), EC 2.3.1.0
   H+ + Malonyl-acyl-carrierprotein- + 10-methyl-undecanoyl-ACP -> CO2 + ACP + 12-methyl-3-oxo-tridecanoyl-ACP  (cytosol)
   Genes: bin_7_acI-B2_CDS_3844 and unknown gene

25. 2-methylpropionyl-CoA:[acyl-carrier-protein] transferase (rxn05408_c), EC 2.3.1.0
   Isobutyryl-CoA + ACP <-> CoA + isobutyryl-ACP  (cytosol)
   Genes: bin_7_acI-B2_CDS_1784 or bin_7_acI-B2_CDS_3842

26. 2-methylpropionyl-ACP:malonyl-[acyl-carrier-protein] C-acyltransferase (decarboxylating) (rxn05409_c), EC 2.3.1.0
   H+ + Malonyl-acyl-carrierprotein- + isobutyryl-ACP -> CO2 + ACP + 4-methyl-3-oxo-pentanoyl-ACP  (cytosol)
   Genes: bin_7_acI-B2_CDS_3844 and unknown gene

27. 13-methyl-tetra-decanoyl-ACP:[acyl-carrier-protein] transferase (rxn05453_c), EC 2.3.1.0
   CoA + 13-methyl-tetra-decanoyl-ACP <-> fa3coa + ACP  (cytosol)
   Genes: bin_7_acI-B2_CDS_1784 or bin_7_acI-B2_CDS_3842

28. isopentadecanoyl-1-acylglycerol-3-phosphate O-acyltransferase (rxn10217_c), EC 2.3.1.51
   fa3coa + 1-isopentadecanoyl-sn-glycerol 3-phosphate -> CoA + 1,2-diisopentadecanoyl-sn-glycerol 3-phosphate  (cytosol)
   Genes: bin_7_acI-B2_CDS_2383 or bin_7_acI-B2_CDS_3991 or bin_7_acI-B2_CDS_2262 or bin_7_acI-B2_CDS_2325

29. isopentadecanoyl-phosphatidate cytidylyltransferase (rxn10223_c), EC 2.7.7.41
   CTP + 1,2-diisopentadecanoyl-sn-glycerol 3-phosphate <-> PPi + CDP-1,2-diisopentadecanoylglycerol  (cytosol)
   Genes: bin_7_acI-B2_CDS_2422

30. isopentadecanoyl-CDPdiacylglycerol:sn-glycerol-3-phosphate 3-phosphatidyltransferase (rxn10262_c), EC 2.7.8.5
   Glycerol-3-phosphate + CDP-1,2-diisopentadecanoylglycerol <-> CMP + Diisopentadecanoylphosphatidylglycerophosphate  (cytosol)
   Genes: bin_7_acI-B2_CDS_3427 or bin_7_acI-B2_CDS_3709 or bin_7_acI-B2_CDS_3960

31. 14-methyl-hexa-decanoyl-ACP:[acyl-carrier-protein] transferase (rxn05452_c), EC 2.3.1.0
   CoA + 14-methyl-hexa-decanoyl-ACP <-> fa12coa + ACP  (cytosol)
   Genes: bin_7_acI-B2_CDS_1784 or bin_7_acI-B2_CDS_3842

32. anteisoheptadecanoyl-1-acylglycerol-3-phosphate O-acyltransferase (rxn10215_c), EC 2.3.1.51
   fa12coa + 1-anteisoheptadecanoyl-sn-glycerol 3-phosphate -> CoA + 1,2-dianteisoheptadecanoyl-sn-glycerol 3-phosphate  (cytosol)
   Genes: bin_7_acI-B2_CDS_2383 or bin_7_acI-B2_CDS_3991 or bin_7_acI-B2_CDS_2262 or bin_7_acI-B2_CDS_2325

33. anteisoheptadecanoyl-phosphatidate cytidylyltransferase (rxn10221_c), EC 2.7.7.41
   CTP + 1,2-dianteisoheptadecanoyl-sn-glycerol 3-phosphate <-> PPi + CDP-1,2-dianteisoheptadecanoylglycerol  (cytosol)
   Genes: bin_7_acI-B2_CDS_2422

34. anteisoheptadecanoyl-CDPdiacylglycerol:sn-glycerol-3-phosphate 3-phosphatidyltransferase (rxn10260_c), EC 2.7.8.5
   Glycerol-3-phosphate + CDP-1,2-dianteisoheptadecanoylglycerol <-> CMP + Dianteisoheptadecanoylphosphatidylglycerophosphate  (cytosol)
   Genes: bin_7_acI-B2_CDS_3427 or bin_7_acI-B2_CDS_3709 or bin_7_acI-B2_CDS_3960

35. stearyl-ACP:[acyl-carrier-protein] transferase (rxn05459_c), EC 2.3.1.3
   CoA + Octodecanoyl-ACP <-> strcoa + ACP  (cytosol)
   Genes: bin_7_acI-B2_CDS_1784 or bin_7_acI-B2_CDS_3842

36. stearoyl-1-acylglycerol-3-phosphate O-acyltransferase (rxn10213_c), EC 2.3.1.51
   strcoa + 1-octadecanoyl-sn-glycerol 3-phosphate -> CoA + 1,2-dioctadecanoyl-sn-glycerol 3-phosphate  (cytosol)
   Genes: bin_7_acI-B2_CDS_2383 or bin_7_acI-B2_CDS_3991 or bin_7_acI-B2_CDS_2262 or bin_7_acI-B2_CDS_2325

37. CDP-diacylglycerol synthetase (n-C18:0) (rxn08311_c), EC 2.7.7.41
   CTP + 1,2-dioctadecanoyl-sn-glycerol 3-phosphate <-> PPi + CDP-1,2-dioctadecanoylglycerol  (cytosol)
   Genes: bin_7_acI-B2_CDS_2422

38. Phosphatidylglycerol synthase (n-C18:0) (rxn09113_c), EC 2.7.8.5
   Glycerol-3-phosphate + CDP-1,2-dioctadecanoylglycerol <-> CMP + Phosphatidylglycerophosphate dioctadecanoyl  (cytosol)
   Genes: bin_7_acI-B2_CDS_3427 or bin_7_acI-B2_CDS_3709 or bin_7_acI-B2_CDS_3960

39. 3-methylbutanoyl-CoA:[acyl-carrier-protein] transferase (rxn05383_c), EC 2.3.1.0
   Isovaleryl-CoA + ACP <-> CoA + isovaleryl-ACP  (cytosol)
   Genes: bin_7_acI-B2_CDS_1784 or bin_7_acI-B2_CDS_3842

40. 3-methylbutanoyl-ACP:malonyl-[acyl-carrier-protein] C-acyltransferase (decarboxylating) (rxn05384_c), EC 2.3.1.0
   H+ + Malonyl-acyl-carrierprotein- + isovaleryl-ACP -> CO2 + ACP + 5-methyl-3-oxo-hexanoyl-ACP  (cytosol)
   Genes: bin_7_acI-B2_CDS_3844 and unknown gene

41. 14-methyl-pentadecanoyl-ACP:[acyl-carrier-protein] transferase (rxn05456_c), EC 2.3.1.0
   CoA + 14-methyl-pentadecanoyl-ACP <-> fa6coa + ACP  (cytosol)
   Genes: bin_7_acI-B2_CDS_1784 or bin_7_acI-B2_CDS_3842

42. isohexadecanoyl-1-acylglycerol-3-phosphate O-acyltransferase (rxn10219_c), EC 2.3.1.51
   fa6coa + 1-isohexadecanoyl-sn-glycerol 3-phosphate -> CoA + 1,2-diisohexadecanoyl-sn-glycerol 3-phosphate  (cytosol)
   Genes: bin_7_acI-B2_CDS_2383 or bin_7_acI-B2_CDS_3991 or bin_7_acI-B2_CDS_2262 or bin_7_acI-B2_CDS_2325

43. isohexadecanoyl-phosphatidate cytidylyltransferase (rxn10225_c), EC 2.7.7.41
   CTP + 1,2-diisohexadecanoyl-sn-glycerol 3-phosphate <-> PPi + CDP-1,2-diisohexadecanoylglycerol  (cytosol)
   Genes: bin_7_acI-B2_CDS_2422

44. isohexadecanoyl-CDPdiacylglycerol:sn-glycerol-3-phosphate 3-phosphatidyltransferase (rxn10264_c), EC 2.7.8.5
   Glycerol-3-phosphate + CDP-1,2-diisohexadecanoylglycerol <-> CMP + Diisohexadecanoylphosphatidylglycerophosphate  (cytosol)
   Genes: bin_7_acI-B2_CDS_3427 or bin_7_acI-B2_CDS_3709 or bin_7_acI-B2_CDS_3960

45. 12-methyl-tridecanoyl-ACP:[acyl-carrier-protein] transferase (rxn05455_c), EC 2.3.1.0
   CoA + 12-methyl-tridecanoyl-ACP <-> fa1coa + ACP  (cytosol)
   Genes: bin_7_acI-B2_CDS_1784 or bin_7_acI-B2_CDS_3842

46. isotetradecanoyl-1-acylglycerol-3-phosphate O-acyltransferase (rxn10216_c), EC 2.3.1.51
   fa1coa + 1-isotetradecanoyl-sn-glycerol 3-phosphate -> CoA + 1,2-diisotetradecanoyl-sn-glycerol 3-phosphate  (cytosol)
   Genes: bin_7_acI-B2_CDS_2383 or bin_7_acI-B2_CDS_3991 or bin_7_acI-B2_CDS_2262 or bin_7_acI-B2_CDS_2325

47. isotetradecanoyl-phosphatidate cytidylyltransferase (rxn10222_c), EC 2.7.7.41
   CTP + 1,2-diisotetradecanoyl-sn-glycerol 3-phosphate <-> PPi + CDP-1,2-diisotetradecanoylglycerol  (cytosol)
   Genes: bin_7_acI-B2_CDS_2422

48. isotetradecanoyl-CDPdiacylglycerol:sn-glycerol-3-phosphate 3-phosphatidyltransferase (rxn10261_c), EC 2.7.8.5
   Glycerol-3-phosphate + CDP-1,2-diisotetradecanoylglycerol <-> CMP + Diisotetradecanoylphosphatidylglycerophosphate  (cytosol)
   Genes: bin_7_acI-B2_CDS_3427 or bin_7_acI-B2_CDS_3709 or bin_7_acI-B2_CDS_3960

49. 12-methyl-tetra-decanoyl-ACP:[acyl-carrier-protein] transferase (rxn05451_c), EC 2.3.1.0
   CoA + 12-methyl-tetra-decanoyl-ACP <-> fa4coa + ACP  (cytosol)
   Genes: bin_7_acI-B2_CDS_1784 or bin_7_acI-B2_CDS_3842

50. anteisopentadecanoyl-1-acylglycerol-3-phosphate O-acyltransferase (rxn10218_c), EC 2.3.1.51
   fa4coa + 1-anteisopentadecanoyl-sn-glycerol 3-phosphate -> CoA + 1,2-dianteisopentadecanoyl-sn-glycerol 3-phosphate  (cytosol)
   Genes: bin_7_acI-B2_CDS_2383 or bin_7_acI-B2_CDS_3991 or bin_7_acI-B2_CDS_2262 or bin_7_acI-B2_CDS_2325

51. anteisopentadecanoyl-phosphatidate cytidylyltransferase (rxn10224_c), EC 2.7.7.41
   CTP + 1,2-dianteisopentadecanoyl-sn-glycerol 3-phosphate <-> PPi + CDP-1,2-dianteisopentadecanoylglycerol  (cytosol)
   Genes: bin_7_acI-B2_CDS_2422

52. anteisopentadecanoyl-CDPdiacylglycerol:sn-glycerol-3-phosphate 3-phosphatidyltransferase (rxn10263_c), EC 2.7.8.5
   Glycerol-3-phosphate + CDP-1,2-dianteisopentadecanoylglycerol <-> CMP + Dianteisopentadecanoylphosphatidylglycerophosphate  (cytosol)
   Genes: bin_7_acI-B2_CDS_3427 or bin_7_acI-B2_CDS_3709 or bin_7_acI-B2_CDS_3960

53. 2-methylbutanoyl-CoA:[acyl-carrier-protein] transferase (rxn05358_c), EC 2.3.1.0
   2-Methylbutyryl-CoA + ACP <-> CoA + 2-methylbutyryl-ACP  (cytosol)
   Genes: bin_7_acI-B2_CDS_1784 or bin_7_acI-B2_CDS_3842

54. 4-methyl-3-oxo-hexanoyl-ACP:malonyl-[acyl-carrier-protein] C-acyltransferase (decarboxylating) (rxn05359_c), EC 2.3.1.0
   H+ + Malonyl-acyl-carrierprotein- + 2-methylbutyryl-ACP -> CO2 + ACP + 4-methyl-3-oxo-hexanoyl-ACP  (cytosol)
   Genes: bin_7_acI-B2_CDS_3844 and unknown gene

55. tetradecanoyl-ACP:[acyl-carrier-protein] transferase (rxn05457_c)
   CoA + Myristoyl-ACP <-> Myristoyl-CoA + ACP  (cytosol)
   Genes: bin_7_acI-B2_CDS_1784 or bin_7_acI-B2_CDS_3842

56. myristoyl-1-acylglycerol-3-phosphate O-acyltransferase (rxn10212_c), EC 2.3.1.51
   Myristoyl-CoA + 1-tetradecanoyl-sn-glycerol 3-phosphate -> CoA + 1,2-ditetradecanoyl-sn-glycerol 3-phosphate  (cytosol)
   Genes: bin_7_acI-B2_CDS_2383 or bin_7_acI-B2_CDS_3991 or bin_7_acI-B2_CDS_2262 or bin_7_acI-B2_CDS_2325

57. CDP-diacylglycerol synthetase (n-C14:0) (rxn08307_c), EC 2.7.7.41
   CTP + 1,2-ditetradecanoyl-sn-glycerol 3-phosphate <-> PPi + CDP-1,2-ditetradecanoylglycerol  (cytosol)
   Genes: bin_7_acI-B2_CDS_2422

58. Phosphatidylglycerol synthase (n-C14:0) (rxn09109_c), EC 2.7.8.5
   Glycerol-3-phosphate + CDP-1,2-ditetradecanoylglycerol <-> CMP + Phosphatidylglycerophosphate ditetradecanoyl  (cytosol)
   Genes: bin_7_acI-B2_CDS_3427 or bin_7_acI-B2_CDS_3709 or bin_7_acI-B2_CDS_3960

59. 15-methyl-hexa-decanoyl-ACP:[acyl-carrier-protein] transferase (rxn05454_c), EC 2.3.1.0
   CoA + 15-methyl-hexa-decanoyl-ACP <-> fa11coa + ACP  (cytosol)
   Genes: bin_7_acI-B2_CDS_1784 or bin_7_acI-B2_CDS_3842

60. isoheptadecanoyl-1-acylglycerol-3-phosphate O-acyltransferase (rxn10214_c), EC 2.3.1.51
   fa11coa + 1-isoheptadecanoyl-sn-glycerol 3-phosphate -> CoA + 1,2-diisoheptadecanoyl-sn-glycerol 3-phosphate  (cytosol)
   Genes: bin_7_acI-B2_CDS_2383 or bin_7_acI-B2_CDS_3991 or bin_7_acI-B2_CDS_2262 or bin_7_acI-B2_CDS_2325

61. isoheptadecanoyl-phosphatidate cytidylyltransferase (rxn10220_c), EC 2.7.7.41
   CTP + 1,2-diisoheptadecanoyl-sn-glycerol 3-phosphate <-> PPi + CDP-1,2-diisoheptadecanoylglycerol  (cytosol)
   Genes: bin_7_acI-B2_CDS_2422

62. isoheptadecanoyl-CDPdiacylglycerol:sn-glycerol-3-phosphate 3-phosphatidyltransferase (rxn10259_c), EC 2.7.8.5
   Glycerol-3-phosphate + CDP-1,2-diisoheptadecanoylglycerol <-> CMP + Diisoheptadecanoylphosphatidylglycerophosphate  (cytosol)
   Genes: bin_7_acI-B2_CDS_3427 or bin_7_acI-B2_CDS_3709 or bin_7_acI-B2_CDS_3960

63. 4-methyl-3-oxo-hexanoyl-ACP:NADP+ oxidoreductase (rxn05360_c), EC 1.1.1.0
   NADPH + H+ + 4-methyl-3-oxo-hexanoyl-ACP <-> NADP + 4-methyl-3-hydroxy-hexanoyl-ACP  (cytosol)
   Genes: bin_7_acI-B2_CDS_2575 or bin_7_acI-B2_CDS_2414 or bin_7_acI-B2_CDS_3094 or bin_7_acI-B2_CDS_3678 or bin_7_acI-B2_CDS_3742 or bin_7_acI-B2_CDS_2513

64. 5-methyl-3-oxo-hexanoyl-ACP:NADP+ oxidoreductase (rxn05385_c), EC 1.1.1.0
   NADPH + H+ + 5-methyl-3-oxo-hexanoyl-ACP <-> NADP + 5-methyl-3-hydroxy-hexanoyl-ACP  (cytosol)
   Genes: bin_7_acI-B2_CDS_2575 or bin_7_acI-B2_CDS_2414 or bin_7_acI-B2_CDS_3094 or bin_7_acI-B2_CDS_3678 or bin_7_acI-B2_CDS_3742 or bin_7_acI-B2_CDS_2513

65. 4-methyl-3-oxo-pentanoyl-ACP:NADP+ oxidoreductase (rxn05410_c), EC 1.1.1.0
   NADPH + H+ + 4-methyl-3-oxo-pentanoyl-ACP <-> NADP + 4-methyl-3-hydroxy-pentanoyl-ACP  (cytosol)
   Genes: bin_7_acI-B2_CDS_2575 or bin_7_acI-B2_CDS_2414 or bin_7_acI-B2_CDS_3094 or bin_7_acI-B2_CDS_3678 or bin_7_acI-B2_CDS_3742 or bin_7_acI-B2_CDS_2513

66. 12-methyl-3-oxo-tridecanoyl-ACP:NADP+ oxidoreductase (rxn05426_c), EC 1.1.1.0
   NADPH + H+ + 12-methyl-3-oxo-tridecanoyl-ACP <-> NADP + 12-methyl-3-hydroxy-tridecanoyl-ACP  (cytosol)
   Genes: bin_7_acI-B2_CDS_2575 or bin_7_acI-B2_CDS_2414 or bin_7_acI-B2_CDS_3094 or bin_7_acI-B2_CDS_3678 or bin_7_acI-B2_CDS_3742 or bin_7_acI-B2_CDS_2513

67. NCAIR synthetase and NCAIR mutase (rxn05229_c)
   ATP + H2CO3 + AIR -> ADP + Phosphate + H+ + 5'-Phosphoribosyl-4-carboxy-5-aminoimidazole  (cytosol)
   Genes: bin_7_acI-B2_CDS_2793 and bin_7_acI-B2_CDS_2792

68. 3-Oxooctodecanoyl-ACP:malonyl-[acyl-carrier-protein] C-acyltransferase (decarboxylating) (rxn05460_c), EC 2.3.1.0
   H+ + hexadecanoyl-acp + Malonyl-acyl-carrierprotein- -> CO2 + ACP + 3-Oxooctodecanoyl-ACP  (cytosol)
   Genes: bin_7_acI-B2_CDS_3844 and unknown gene

69. 3-Hydroxyoctodecanoyl-ACP:NADP+ oxidoreductase (rxn05461_c), EC 1.1.1.0
   NADPH + H+ + 3-Oxooctodecanoyl-ACP <-> NADP + 3-Hydroxyoctodecanoyl-ACP  (cytosol)
   Genes: bin_7_acI-B2_CDS_2575 or bin_7_acI-B2_CDS_2414 or bin_7_acI-B2_CDS_3094 or bin_7_acI-B2_CDS_3678 or bin_7_acI-B2_CDS_3742 or bin_7_acI-B2_CDS_2513

70. Peptidoglycan subunit synthesis (rxn10199_c)
   Undecaprenyl-diphospho-N-acetylmuramoyl--N-acetylglucosamine-L-ala-D-glu-meso-2-6-diaminopimeloyl-D-ala-D-ala + Peptidoglycan polymer (n-1 subunits) <-> Bactoprenyl diphosphate + Peptidoglycan polymer (n subunits)  (cytosol)
   Genes: bin_7_acI-B2_CDS_3547

71. 2-Methyl-3-oxopropanoate:NAD+ oxidoreductase (CoA-propanoylating) (rxn00671_c), EC 1.2.1.27
   NAD + CoA + 3-Oxo-2-methylpropanoate <-> NADH + CO2 + Propionyl-CoA  (cytosol)
   Genes: bin_7_acI-B2_CDS_3882

72. NAD kinase (dTTP) (rxn10060_c), EC 2.7.1.23
   NAD + TTP <-> NADP + dTDP  (cytosol)
   Genes: bin_7_acI-B2_CDS_3697

73. 12-methyl-trans-tetra-dec-2-enoyl-ACP:NAD+ oxidoreductase (A-specific) (rxn05437_c), EC 1.3.1.0
   NADH + H+ + 12-methyl-trans-tetra-dec-2-enoyl-ACP -> NAD + 12-methyl-tetra-decanoyl-ACP  (cytosol)
   Genes: bin_7_acI-B2_CDS_3679

74. 12-methyl-tetra-decanoyl-ACP:malonyl-[acyl-carrier-protein] C-acyltransferase (decarboxylating) (rxn05379_c), EC 2.3.1.0
   H+ + Malonyl-acyl-carrierprotein- + 12-methyl-tetra-decanoyl-ACP -> CO2 + ACP + 14-methyl-3-oxo-hexa-decanoyl-ACP  (cytosol)
   Genes: bin_7_acI-B2_CDS_3844 and unknown gene

75. 14-methyl-3-oxo-hexa-decanoyl-ACP:NADP+ oxidoreductase (rxn05380_c), EC 1.1.1.0
   NADPH + H+ + 14-methyl-3-oxo-hexa-decanoyl-ACP <-> NADP + 14-methyl-3-hydroxy-hexa-decanoyl-ACP  (cytosol)
   Genes: bin_7_acI-B2_CDS_2575 or bin_7_acI-B2_CDS_2414 or bin_7_acI-B2_CDS_3094 or bin_7_acI-B2_CDS_3678 or bin_7_acI-B2_CDS_3742 or bin_7_acI-B2_CDS_2513

76. myristoyl-lipoteichoic acid synthesis (n=24), linked, N-acetylglucosamine substituted (rxn10308_c), EC 2.7.8.-
   24 UDP-N-acetylglucosamine + Myristoyllipoteichoic acid (n=24), linked, unsubstituted <-> 24 UDP + Myristoyllipoteichoic acid (n=24), linked, N-acetyl-D-glucosamine  (cytosol)
   Genes: bin_7_acI-B2_CDS_2511 or bin_7_acI-B2_CDS_3095 or bin_7_acI-B2_CDS_2877

77. FACOAL150(ISO) (rxn05249_c), EC 6.2.1.3
   ATP + CoA + H+ + fa3 -> PPi + AMP + fa3coa  (cytosol)
   Genes: bin_7_acI-B2_CDS_3478 or bin_7_acI-B2_CDS_2259 or bin_7_acI-B2_CDS_2379

78. Undecaprenyl-diphospho-N-acetylmuramoyl-(N-acetylglucosamine)- (rxn03409_c), EC 6.3.1.2
   ATP + NH3 + Undecaprenyl-diphospho-N-acetylmuramoyl--N-acetylglucosamine-L-ala-D-glu-meso-2-6-diaminopimeloyl-D-ala-D-ala -> ADP + Phosphate + H+ + Undecaprenyl-diphospho-N-acetylmuramoyl-(N-acetylglucosamine)-L-alanyl-D-glutaminyl-meso-2,6-diaminopimeloyl-D-alanyl-D-alanine  (cytosol)
   Genes: bin_7_acI-B2_CDS_2329 or bin_7_acI-B2_CDS_3987

79. anteisoheptadecanoyl-lipoteichoic acid synthesis (n=24), linked, N-acetylglucosamine substituted (rxn10311_c), EC 2.7.8.-
   24 UDP-N-acetylglucosamine + Anteisoheptadecanoyllipoteichoic acid (n=24), linked, unsubstituted <-> 24 UDP + Anteisoheptadecanoyllipoteichoic acid (n=24), linked, N-acetyl-D-glucosamine  (cytosol)
   Genes: bin_7_acI-B2_CDS_2511 or bin_7_acI-B2_CDS_3095 or bin_7_acI-B2_CDS_2877

80. trans-Octodec-2-enoyl-ACP:NAD+ oxidoreductase (A-specific) (rxn05464_c), EC 1.3.1.0
   NADH + H+ + trans-Octodec-2-enoyl-ACP -> NAD + Octodecanoyl-ACP  (cytosol)
   Genes: bin_7_acI-B2_CDS_3679

81. 13-methyl-trans-tetra-dec-2-enoyl-ACP:NAD+ oxidoreductase (A-specific) (rxn05443_c), EC 1.3.1.0
   NADH + H+ + 13-methyl-trans-tetra-dec-2-enoyl-ACP -> NAD + 13-methyl-tetra-decanoyl-ACP  (cytosol)
   Genes: bin_7_acI-B2_CDS_3679

82. 13-methyl-tetra-decanoyl-ACP:malonyl-[acyl-carrier-protein] C-acyltransferase (decarboxylating) (rxn05404_c), EC 2.3.1.0
   H+ + Malonyl-acyl-carrierprotein- + 13-methyl-tetra-decanoyl-ACP -> CO2 + ACP + 15-methyl-3-oxo-hexa-decanoyl-ACP  (cytosol)
   Genes: bin_7_acI-B2_CDS_3844 and unknown gene

83. 15-methyl-3-oxo-hexa-decanoyl-ACP:NADP+ oxidoreductase (rxn05405_c), EC 1.1.1.0
   NADPH + H+ + 15-methyl-3-oxo-hexa-decanoyl-ACP <-> NADP + 15-methyl-3-hydroxy-hexa-decanoyl-ACP  (cytosol)
   Genes: bin_7_acI-B2_CDS_2575 or bin_7_acI-B2_CDS_2414 or bin_7_acI-B2_CDS_3094 or bin_7_acI-B2_CDS_3678 or bin_7_acI-B2_CDS_3742 or bin_7_acI-B2_CDS_2513

84. 1-octadec-7-enoyl-sn-glycerol 3-phosphate O-acyltransferase (n-C18:1) (rxn08089_c), EC 2.3.1.51
   Octadecenoyl-ACP + 1-octadec-11-enoyl-sn-glycerol 3-phosphate -> ACP + 1,2-dioctadec-11-enoyl-sn-glycerol 3-phosphate  (cytosol)
   Genes: bin_7_acI-B2_CDS_2383 or bin_7_acI-B2_CDS_3991 or bin_7_acI-B2_CDS_2262 or bin_7_acI-B2_CDS_2325

85. CDP-diacylglycerol synthetase (n-C18:1) (rxn08312_c), EC 2.7.7.41
   CTP + 1,2-dioctadec-11-enoyl-sn-glycerol 3-phosphate <-> PPi + CDP-1,2-dioctadec-11-enoylglycerol  (cytosol)
   Genes: bin_7_acI-B2_CDS_2422

86. Phosphatidylglycerol synthase (n-C18:1) (rxn09114_c), EC 2.7.8.5
   Glycerol-3-phosphate + CDP-1,2-dioctadec-11-enoylglycerol <-> CMP + Phosphatidylglycerophosphate dioctadec-11-enoyl  (cytosol)
   Genes: bin_7_acI-B2_CDS_3427 or bin_7_acI-B2_CDS_3709 or bin_7_acI-B2_CDS_3960

87. 6-methyl-trans-oct-2-enoyl-ACP:NAD+ oxidoreductase (A-specific) (rxn05434_c), EC 1.3.1.0
   NADH + H+ + 6-methyl-trans-oct-2-enoyl-ACP -> NAD + 6-methyl-octanoyl-ACP  (cytosol)
   Genes: bin_7_acI-B2_CDS_3679

88. 6-methyl-octanoyl-ACP:malonyl-[acyl-carrier-protein] C-acyltransferase (decarboxylating) (rxn05367_c), EC 2.3.1.0
   H+ + Malonyl-acyl-carrierprotein- + 6-methyl-octanoyl-ACP -> CO2 + ACP + 8-methyl-3-oxo-decanoyl-ACP  (cytosol)
   Genes: bin_7_acI-B2_CDS_3844 and unknown gene

89. 8-methyl-3-oxo-decanoyl-ACP:NADP+ oxidoreductase (rxn05368_c), EC 1.1.1.0
   NADPH + H+ + 8-methyl-3-oxo-decanoyl-ACP <-> NADP + 8-methyl-3-hydroxy-decanoyl-ACP  (cytosol)
   Genes: bin_7_acI-B2_CDS_2575 or bin_7_acI-B2_CDS_2414 or bin_7_acI-B2_CDS_3094 or bin_7_acI-B2_CDS_3678 or bin_7_acI-B2_CDS_3742 or bin_7_acI-B2_CDS_2513

90. succinate dehyrdogenase (rxn10126_c)
   FADH2 + Ubiquinone-8 -> FAD + Ubiquinol-8  (cytosol)
   Genes: bin_7_acI-B2_CDS_3943 and bin_7_acI-B2_CDS_3942

91. 1-tetradecanoyl-sn-glycerol 3-phosphate O-acyltransferase (n-C12:0) (rxn08083_c), EC 2.3.1.51
   Dodecanoyl-ACP + 1-dodecanoyl-sn-glycerol 3-phosphate -> ACP + 1,2-didodecanoyl-sn-glycerol 3-phosphate  (cytosol)
   Genes: bin_7_acI-B2_CDS_2383 or bin_7_acI-B2_CDS_3991 or bin_7_acI-B2_CDS_2262 or bin_7_acI-B2_CDS_2325

92. CDP-diacylglycerol synthetase (n-C12:0) (rxn08306_c), EC 2.7.7.41
   CTP + 1,2-didodecanoyl-sn-glycerol 3-phosphate <-> PPi + CDP-1,2-didodecanoylglycerol  (cytosol)
   Genes: bin_7_acI-B2_CDS_2422

93. Phosphatidylglycerol synthase (n-C12:0) (rxn09108_c), EC 2.7.8.5
   Glycerol-3-phosphate + CDP-1,2-didodecanoylglycerol <-> CMP + Phosphatidylglycerophosphate didodecanoyl  (cytosol)
   Genes: bin_7_acI-B2_CDS_3427 or bin_7_acI-B2_CDS_3709 or bin_7_acI-B2_CDS_3960

94. 10-methyl-trans-dodec-2-enoyl-ACP:NAD+ oxidoreductase (A-specific) (rxn05436_c), EC 1.3.1.0
   NADH + H+ + 10-methyl-trans-dodec-2-enoyl-ACP -> NAD + 10-methyl-dodecanoyl-ACP  (cytosol)
   Genes: bin_7_acI-B2_CDS_3679

95. 10-methyl-dodecanoyl-ACP:malonyl-[acyl-carrier-protein] C-acyltransferase (decarboxylating) (rxn05375_c), EC 2.3.1.0
   H+ + Malonyl-acyl-carrierprotein- + 10-methyl-dodecanoyl-ACP -> CO2 + ACP + 12-methyl-3-oxo-tetra-decanoyl-ACP  (cytosol)
   Genes: bin_7_acI-B2_CDS_3844 and unknown gene